One subsystem of SRR9205972.asm1 (Gibbons-Lab/2021_microbiome_course_data), a genome-scale metabolic model of an organism or community that the file does not name: 104 reactions and 55 genes.
The model file names no subsystems; reactions are grouped by the subsystem or pathway that their identifiers have in BiGG, VMH, KEGG or MetaCyc, so a group may be only a fragment of its pathway.

reaction | equation | compartment | EC | gene rule | PMID
3 methylbutanoic acid transport H symport | 3 methylbutanoic acid [cytosol] + H+ [cytosol] <-> 3 methylbutanoic acid [extracellular space] + H+ [extracellular space] | several | - | - | -
Trans-4-Hydroxy-L-proline transport (transport mechanism unknown - evidence from biolog data) | Trans 4 Hydroxy L proline [extracellular space] <-> Trans 4 Hydroxy L proline [cytosol] | several | - | - | -
N-Acetyl-D-glucosamine transport via PEP:Pyr PTS | N-Acetyl-D-glucosamine [extracellular space] + Phosphoenolpyruvate [cytosol] -> N-Acetyl-D-glucosamine 6-phosphate [cytosol] + Pyruvate [cytosol] | several | - | k141_65_62 | -
Galactose transport via PTS | D-Galactose [extracellular space] + Phosphoenolpyruvate [cytosol] <-> D-Galactose 6-phosphate [cytosol] + Pyruvate [cytosol] | several | - | k141_65_62 | -
L-alanine transport via ABC system | L-Alanine [extracellular space] + ATP [cytosol] + H2O [cytosol] -> ADP [cytosol] + L-Alanine [cytosol] + H+ [cytosol] + Phosphate [cytosol] | several | - | k141_13_19 or k141_63_8 or k141_6_28 | -
ARBT6Pt | Arbutin 6-phosphate [extracellular space] <-> Arbutin 6-phosphate [cytosol] | several | - | - | -
Arbutin transport via PEPPyr PTS | Arbutin [extracellular space] + Phosphoenolpyruvate [cytosol] -> Arbutin 6-phosphate [cytosol] + Pyruvate [cytosol] | several | - | k141_65_62 | -
L-arabinose transport via proton symport | L-Arabinose [extracellular space] + H+ [extracellular space] -> L-Arabinose [cytosol] + H+ [cytosol] | several | - | k141_5_125 | -
L-aspartate transport via ABC system | L-Aspartate [extracellular space] + ATP [cytosol] + H2O [cytosol] -> ADP [cytosol] + L-Aspartate [cytosol] + H+ [cytosol] + Phosphate [cytosol] | several | 3.6.3.21 | k141_63_8 or k141_64_161 or k141_6_28 | -
Calcium efflux  via ABC system | ATP [cytosol] + Calcium [cytosol] + H2O [cytosol] -> ADP [cytosol] + Calcium [extracellular space] + H+ [cytosol] + Phosphate [cytosol] | several | 3.6.3.8 | k141_3_9 | -
Cadmium transport out via ABC system | ATP [cytosol] + Cadmium [cytosol] + H2O [cytosol] -> ADP [cytosol] + Cadmium [extracellular space] + H+ [cytosol] + Phosphate [cytosol] | several | 3.6.3.3, 3.6.3.46 | k141_54_93 or k141_5_118 | -
Cadminum transport out via antiport | Cadmium [cytosol] + H+ [extracellular space] + Potassium [extracellular space] -> Cadmium [extracellular space] + H+ [cytosol] + Potassium [cytosol] | several | - | k141_54_34 | -
Choline transport via ABC system | ATP [cytosol] + Choline [extracellular space] + H2O [cytosol] -> ADP [cytosol] + Choline [cytosol] + H+ [cytosol] + Phosphate [cytosol] | several | - | k141_32_66 or k141_63_76 | -
L-cysteine transport via ABC system | ATP [cytosol] + L-Cysteine [extracellular space] + H2O [cytosol] -> ADP [cytosol] + L-Cysteine [cytosol] + H+ [cytosol] + Phosphate [cytosol] | several | 3.6.3.21 | k141_46_202 or k141_63_8 or k141_6_28 | -
Major Facilitator(MFS) TCDB:2.A.1.14.6 | Chloride [extracellular space] <-> Chloride [cytosol] | several | - | k141_32_1 | -
D-alanine transport via proton symport | D-Alanine [extracellular space] + H+ [extracellular space] -> D-Alanine [cytosol] + H+ [cytosol] | several | - | k141_5_153 | -
Dodecanoate transport via proton symport | Dodecanoate (n-C12:0) [periplasm] + H+ [periplasm] -> Dodecanoate (n-C12:0) [cytosol] + H+ [cytosol] | several | - | - | -
Dihydroxyacetone transport via facilitated diffusion | Dihydroxyacetone [extracellular space] <-> Dihydroxyacetone [cytosol] | several | - | k141_53_77 | -
D-serine transport via proton symport | H+ [extracellular space] + D-Serine [extracellular space] -> H+ [cytosol] + D-Serine [cytosol] | several | - | k141_5_153 | -
Iron (II) transport via ABC system | ATP [cytosol] + Fe2+ [extracellular space] + H2O [cytosol] -> ADP [cytosol] + Fe2+ [cytosol] + H+ [cytosol] + Phosphate [cytosol] | several | - | k141_5_274 or k141_65_44 | -
Iron (III) transport via ABC system | ATP [cytosol] + Iron (Fe3+) [extracellular space] + H2O [cytosol] -> ADP [cytosol] + Iron (Fe3+) [cytosol] + H+ [cytosol] + Phosphate [cytosol] | several | 3.6.3.30 | k141_53_202 or k141_54_88 or k141_5_274 or k141_5_275 or (k141_13_19 and k141_63_8) or (k141_53_202 and k141_5_275) or (k141_5_274 and k141_5_275) | -
Iron  III  dicitrate transport via ABC system | ATP [cytosol] + 2 Citrate [extracellular space] + Iron (Fe3+) [extracellular space] + H2O [cytosol] -> ADP [cytosol] + 2 Citrate [cytosol] + Iron (Fe3+) [cytosol] + H+ [cytosol] + Phosphate [cytosol] | several | - | k141_5_275 or k141_5_319 or (k141_54_88 and k141_5_275) | -
Formate transport in via proton symport | Formate [extracellular space] + H+ [extracellular space] -> Formate [cytosol] + H+ [cytosol] | several | - | k141_46_169 | -
D-fructose transport via PEP:Pyr PTS | D-Fructose [extracellular space] + Phosphoenolpyruvate [cytosol] -> D-Fructose 1-phosphate [cytosol] + Pyruvate [cytosol] | several | - | k141_65_62 | -
D-fructose transport in via proton symport (periplasm) | D-Fructose [periplasm] + H+ [periplasm] -> D-Fructose [cytosol] + H+ [cytosol] | several | - | k141_5_125 | -
Galactitol transport via PEP:Pyr PTS | Galactitol [extracellular space] + Phosphoenolpyruvate [cytosol] -> Galactitol 1-phosphate [cytosol] + Pyruvate [cytosol] | several | - | k141_65_62 | -
D-Galacturonate transport (transport mechanism unknown - evidence from biolog data) | D-Galacturonate [extracellular space] <-> D-Galacturonate [cytosol] | several | - | - | -
D-galacturonate transport via proton symport, reversible | D-Galacturonate [extracellular space] + H+ [extracellular space] -> D-Galacturonate [cytosol] + H+ [cytosol] | several | - | k141_53_17 | -
D galactose transport in via proton symport | D-Galactose [extracellular space] + H+ [extracellular space] -> D-Galactose [cytosol] + H+ [cytosol] | several | - | k141_5_125 | -
D-glucosamine transport via PEP:Pyr PTS | D-Glucosamine [extracellular space] + Phosphoenolpyruvate [cytosol] -> D-Glucosamine 6-phosphate [cytosol] + Pyruvate [cytosol] | several | - | k141_65_62 | -
D-glucuronate transport via proton symport, reversible | D-Glucuronate [extracellular space] + H+ [extracellular space] -> D-Glucuronate [cytosol] + H+ [cytosol] | several | - | k141_53_148 or k141_53_17 | -
D-glucose transport via PEP:Pyr PTS | D-Glucose [extracellular space] + Phosphoenolpyruvate [cytosol] -> D-Glucose 6-phosphate [cytosol] + Pyruvate [cytosol] | several | - | k141_65_62 | -
L-glutamine transport via ABC system | ATP [cytosol] + L-Glutamine [extracellular space] + H2O [cytosol] -> ADP [cytosol] + L-Glutamine [cytosol] + H+ [cytosol] + Phosphate [cytosol] | several | 3.6.3.21 | k141_46_202 or k141_59_45 or k141_63_8 or k141_64_161 or k141_6_28 | -
Glucan transport via ATP transporter | ATP [cytosol] + Beta-1,3/1,4-glucan (Barley, n=6, Glc beta1->3,4 Glc) [extracellular space] + H2O [cytosol] -> ADP [cytosol] + Beta-1,3/1,4-glucan (Barley, n=6, Glc beta1->3,4 Glc) [cytosol] + H+ [cytosol] + Phosphate [cytosol] | several | - | - | -
Glucan transport via ATP transporter | ATP [cytosol] + Beta-1,3/1,4-glucan (Barley, n=4, Glc beta1->3,4 Glc) [extracellular space] + H2O [cytosol] -> ADP [cytosol] + Beta-1,3/1,4-glucan (Barley, n=4, Glc beta1->3,4 Glc) [cytosol] + H+ [cytosol] + Phosphate [cytosol] | several | - | - | -
L-glutamate transport via ABC system | ATP [cytosol] + L-Glutamate [extracellular space] + H2O [cytosol] -> ADP [cytosol] + L-Glutamate [cytosol] + H+ [cytosol] + Phosphate [cytosol] | several | 3.6.3.21 | k141_63_8 or k141_64_161 or k141_6_28 | -
Glycerol 3 phosphate transport in via proton symport | Glycerol 3-phosphate [extracellular space] + H+ [extracellular space] -> Glycerol 3-phosphate [cytosol] + H+ [cytosol] | several | - | k141_32_74 | -
Glycine betaine transport via ABC system | ATP [cytosol] + Glycine betaine [extracellular space] + H2O [cytosol] -> ADP [cytosol] + Glycine betaine [cytosol] + H+ [cytosol] + Phosphate [cytosol] | several | - | k141_13_19 or k141_32_66 or k141_54_88 or k141_63_76 | -
Glycerol-3-phosphate : phosphate antiporter | Glycerol 3-phosphate [extracellular space] + Phosphate [cytosol] -> Glycerol 3-phosphate [cytosol] + Phosphate [extracellular space] | several | - | k141_32_74 | -
Glutathione transport | ATP [cytosol] + Reduced glutathione [extracellular space] + H2O [cytosol] -> ADP [cytosol] + Reduced glutathione [cytosol] + H+ [cytosol] + Phosphate [cytosol] | several | - | k141_46_202 or k141_64_161 | -
H2s transport (diffusion) | Hydrogen sulfide [cytosol] <-> Hydrogen sulfide [extracellular space] | several | - | none (spontaneous) | -
Hexadecanoate transport via proton symport | H+ [periplasm] + Hexadecanoate (n-C16:0) [periplasm] -> H+ [cytosol] + Hexadecanoate (n-C16:0) [cytosol] | several | - | - | -
L-histidine transport via ABC system | ATP [cytosol] + H2O [cytosol] + L-Histidine [extracellular space] -> ADP [cytosol] + H+ [cytosol] + L-Histidine [cytosol] + Phosphate [cytosol] | several | 3.6.3.21 | k141_32_70 or k141_63_8 or k141_6_28 | -
L-isoleucine transport via ABC system | ATP [cytosol] + H2O [cytosol] + L-Isoleucine [extracellular space] -> ADP [cytosol] + H+ [cytosol] + L-Isoleucine [cytosol] + Phosphate [cytosol] | several | - | k141_13_19 or k141_63_8 or k141_6_28 | -
Inositol transport in via ABC transport | ATP [cytosol] + H2O [cytosol] + Myo-Inositol [extracellular space] -> ADP [cytosol] + H+ [cytosol] + Myo-Inositol [cytosol] + Phosphate [cytosol] | several | - | k141_63_8 | -
Inositol transport in via proton symport | H+ [extracellular space] + Myo-Inositol [extracellular space] -> H+ [cytosol] + Myo-Inositol [cytosol] | several | - | k141_5_125 | -
Potassium ABC transporter | ATP [cytosol] + H2O [cytosol] + Potassium [extracellular space] -> ADP [cytosol] + H+ [cytosol] + Potassium [cytosol] + Phosphate [cytosol] | several | 3.6.3.10, 3.6.3.12 | k141_5_117 or k141_5_118 or (k141_5_117 and k141_5_118) or (k141_5_117 and k141_5_118 and k141_5_119) | -
L-leucine transport via ABC system | ATP [cytosol] + H2O [cytosol] + L-Leucine [extracellular space] -> ADP [cytosol] + H+ [cytosol] + L-Leucine [cytosol] + Phosphate [cytosol] | several | - | k141_13_19 or k141_63_8 or k141_6_28 | -
Laminoribiose transport via ABC-transporter | ATP [cytosol] + H2O [cytosol] + Laminaribiose [extracellular space] -> ADP [cytosol] + H+ [cytosol] + Laminaribiose [cytosol] + Phosphate [cytosol] | several | - | - | -
Maltose transport via PEP:Pyr PTS | Maltose [extracellular space] + Phosphoenolpyruvate [cytosol] -> Maltose 6'-phosphate [cytosol] + Pyruvate [cytosol] | several | - | k141_65_62 | -
Malate HNa lactate antiporter | 2 H+ [extracellular space] + L-Lactate [cytosol] + L-Malate [extracellular space] + Sodium [cytosol] -> 2 H+ [cytosol] + L-Lactate [extracellular space] + L-Malate [cytosol] + Sodium [extracellular space] | several | - | k141_3_80 | -
Mannotriose transport via ABC transporter | ATP [cytosol] + H2O [cytosol] + Mannotriose (beta-1,4) [extracellular space] -> ADP [cytosol] + H+ [cytosol] + Mannotriose (beta-1,4) [cytosol] + Phosphate [cytosol] | several | - | - | -
D-mannose transport via PEP:Pyr PTS | D-Mannose [extracellular space] + Phosphoenolpyruvate [cytosol] -> D-Mannose 6-phosphate [cytosol] + Pyruvate [cytosol] | several | - | k141_65_62 | -
Melibiose transport (transport mechanism unknown - evidence from biolog data) | Melibiose [extracellular space] <-> Melibiose [cytosol] | several | - | - | -
D-methionine transport via ABC system | ATP [cytosol] + H2O [cytosol] + D-Methionine [extracellular space] -> ADP [cytosol] + H+ [cytosol] + D-Methionine [cytosol] + Phosphate [cytosol] | several | - | k141_46_202 or k141_59_45 or k141_64_161 | -
L methionine S oxide transport via ABC system | ATP [cytosol] + H2O [cytosol] + L Methionine S oxide [extracellular space] -> ADP [cytosol] + H+ [cytosol] + L Methionine S oxide [cytosol] + Phosphate [cytosol] | several | - | k141_46_202 or k141_59_45 | -
L-methionine transport via ABC system | ATP [cytosol] + H2O [cytosol] + L-Methionine [extracellular space] -> ADP [cytosol] + H+ [cytosol] + L-Methionine [cytosol] + Phosphate [cytosol] | several | - | k141_46_202 or k141_59_45 or k141_63_8 or k141_64_161 or k141_6_28 | -
Magnesium transport in/out via permease (no H+) | Magnesium [cytosol] <-> Magnesium [extracellular space] | several | - | k141_13_86 or k141_63_33 or k141_69_209 | -
Mannitol transport via PEP:Pyr PTS | D-Mannitol [extracellular space] + Phosphoenolpyruvate [cytosol] -> D-Mannitol 1-phosphate [cytosol] + Pyruvate [cytosol] | several | - | k141_65_60 or (k141_65_60 and k141_65_62) | -
Methanesulfonate transport via ABC system | ATP [cytosol] + H2O [cytosol] + Methanesulfonate [extracellular space] -> ADP [cytosol] + H+ [cytosol] + Methanesulfonate [cytosol] + Phosphate [cytosol] | several | - | k141_53_46 | -
NADH: quinone oxidoreductas, NQR-type | 4 H+ [cytosol] + Sodium [cytosol] + Nicotinamide adenine dinucleotide - reduced [cytosol] + Ubiquinone-8 [cytosol] -> 3 H+ [periplasm] + Sodium [periplasm] + Nicotinamide adenine dinucleotide [cytosol] + Ubiquinol-8 [cytosol] | several | - | k141_46_47 and k141_46_48 and k141_46_49 and k141_46_51 | -
Sodium proton antiporter (H:NA is 2) | 2 H+ [extracellular space] + Sodium [cytosol] -> 2 H+ [cytosol] + Sodium [extracellular space] | several | - | k141_32_125 or k141_5_383 or (k141_32_125 and k141_3_80) | -
Nitrate transport in via proton symport | H+ [extracellular space] + Nitrate [extracellular space] -> H+ [cytosol] + Nitrate [cytosol] | several | - | - | -
Octadecanoate transport via proton symport | H+ [periplasm] + Octadecanoate (n-C18:0) [periplasm] -> H+ [cytosol] + Octadecanoate (n-C18:0) [cytosol] | several | - | - | -
OXAt_1 | Oxalate [extracellular space] <-> Oxalate [cytosol] | several | - | - | -
Inorganic diphosphatase (sodium translocation) | H2O [cytosol] + Sodium [cytosol] + Diphosphate [cytosol] -> H+ [cytosol] + Sodium [extracellular space] + 2 Phosphate [cytosol] | several | - | k141_46_46 | -
Propanoyl phosphate transport (transport mechanism unknown - evidence from biolog data) | Propanoyl phosphate [extracellular space] <-> Propanoyl phosphate [cytosol] | several | - | - | -
L-proline transport via ABC system | ATP [cytosol] + H2O [cytosol] + L-Proline [extracellular space] -> ADP [cytosol] + H+ [cytosol] + Phosphate [cytosol] + L-Proline [cytosol] | several | - | k141_13_19 or k141_32_66 or k141_54_88 or k141_63_8 or k141_6_28 | -
Putrescine transport via ABC system | ATP [cytosol] + H2O [cytosol] + Putrescine [extracellular space] -> ADP [cytosol] + H+ [cytosol] + Phosphate [cytosol] + Putrescine [cytosol] | several | 3.6.3.31 | k141_32_66 or k141_46_202 or k141_46_79 or k141_65_34 | -
Raffinose transport in via proton symport | H+ [extracellular space] + Raffinose [extracellular space] -> H+ [cytosol] + Raffinose [cytosol] | several | - | - | -
L-serine transport via ABC system (periplasm) | ATP [cytosol] + H2O [cytosol] + L-Serine [periplasm] -> ADP [cytosol] + H+ [cytosol] + Phosphate [cytosol] + L-Serine [cytosol] | several | - | k141_13_19 | -
Siderophore Mediated Iron Acquisition: Staphyloferrin B transport via ABC | ATP [cytosol] + H2O [cytosol] + Iron bound extracellular staphyloferrin A [extracellular space] -> ADP [cytosol] + Fe2+ [cytosol] + H+ [cytosol] + Phosphate [cytosol] + Staphyloferrin A [cytosol] | several | - | k141_5_274 | -
Siderophore Mediated Iron Acquisition: Staphyloferrin A export | ATP [cytosol] + H2O [cytosol] + Staphyloferrin A [cytosol] -> ADP [cytosol] + H+ [cytosol] + Phosphate [cytosol] + Staphyloferrin A [extracellular space] | several | - | k141_5_274 | -
Sulfate transport in via proton symport | H+ [extracellular space] + Sulfate [extracellular space] -> H+ [cytosol] + Sulfate [cytosol] | several | - | k141_32_138 | -
Spermidine transport via ABC system | ATP [cytosol] + H2O [cytosol] + Spermidine [extracellular space] -> ADP [cytosol] + H+ [cytosol] + Phosphate [cytosol] + Spermidine [cytosol] | several | 3.6.3.31 | k141_46_202 or k141_46_79 | -
Sucrose transport via PEP:Pyr PTS | Phosphoenolpyruvate [cytosol] + Sucrose [extracellular space] -> Pyruvate [cytosol] + Sucrose 6-phosphate [cytosol] | several | - | k141_65_62 | -
Sulfate transport via ABC system | ATP [cytosol] + H2O [cytosol] + Sulfate [extracellular space] -> ADP [cytosol] + H+ [cytosol] + Phosphate [cytosol] + Sulfate [cytosol] | several | 3.6.3.25 | k141_32_138 or k141_46_202 or k141_6_28 or (k141_32_138 and k141_6_28) | -
D-tartrate transport (transport mechanism unknown - evidence from biolog data) | D-tartrate [extracellular space] <-> D-tartrate [cytosol] | several | - | - | -
Thiamine transport via ABC system | ATP [cytosol] + H2O [cytosol] + Thiamin [extracellular space] -> ADP [cytosol] + H+ [cytosol] + Phosphate [cytosol] + Thiamin [cytosol] | several | - | k141_53_179 | -
Trehalose transport via PEP:Pyr PTS | Phosphoenolpyruvate [cytosol] + Trehalose [extracellular space] -> Pyruvate [cytosol] + Alpha,alpha'-Trehalose 6-phosphate [cytosol] | several | 2.7.1.69 | k141_65_62 | -
Thiosulfate transport via ABC system | ATP [cytosol] + H2O [cytosol] + Thiosulfate [extracellular space] -> ADP [cytosol] + H+ [cytosol] + Phosphate [cytosol] + Thiosulfate [cytosol] | several | 3.6.3.25 | k141_32_138 and k141_6_28 | -
Trithionate transport | Trithionate [extracellular space] -> Trithionate [periplasm] | several | - | - | -
L-valine transport via ABC system | ATP [cytosol] + H2O [cytosol] + L-Valine [extracellular space] -> ADP [cytosol] + H+ [cytosol] + Phosphate [cytosol] + L-Valine [cytosol] | several | - | k141_13_19 or k141_63_8 or k141_6_28 | -
Xylotriose ABC transport | ATP [cytosol] + H2O [cytosol] + Xylotriose [extracellular space] -> ADP [cytosol] + H+ [cytosol] + Phosphate [cytosol] + Xylotriose [cytosol] | several | - | - | -
Oligo-xylan ABC transport | ATP [cytosol] + H2O [cytosol] + Xylan (4 backbone units, 1 glcur side chain) [extracellular space] -> ADP [cytosol] + H+ [cytosol] + Phosphate [cytosol] + Xylan (4 backbone units, 1 glcur side chain) [cytosol] | several | - | - | -
Xylobiose ABC transport | ATP [cytosol] + H2O [cytosol] + Xylobiose [extracellular space] -> ADP [cytosol] + H+ [cytosol] + Phosphate [cytosol] + Xylobiose [cytosol] | several | - | - | -
D-xylose transport via ABC system | ATP [cytosol] + H2O [cytosol] + D-Xylose [extracellular space] -> ADP [cytosol] + H+ [cytosol] + Phosphate [cytosol] + D-Xylose [cytosol] | several | - | k141_59_45 | -
D-xylose transport in via proton symport | H+ [extracellular space] + D-Xylose [extracellular space] -> H+ [cytosol] + D-Xylose [cytosol] | several | - | k141_33_19 or k141_5_125 | -
Facilitated diffusion | Folate [extracellular space] -> Folate [cytosol] | several | - | - | -
Acetoin transport via ABC system | R Acetoin [extracellular space] + ATP [cytosol] + H2O [cytosol] -> R Acetoin [cytosol] + ADP [cytosol] + H+ [cytosol] + Phosphate [cytosol] | several | - | k141_63_8 or (k141_54_88 and k141_63_8 and k141_64_163) | -
Acetoin efflux  via ABC system | R Acetoin [cytosol] + ATP [cytosol] + H2O [cytosol] -> R Acetoin [extracellular space] + ADP [cytosol] + H+ [cytosol] + Phosphate [cytosol] | several | - | k141_54_88 and k141_63_8 and k141_64_163 | -
Cobalt (Co+2) transport via diffusion (extracellular to cytoplasm) | Co2+ [cytosol] <-> Co2+ [extracellular space] | several | - | k141_63_33 or k141_69_209 | -
Cobalt transport via ABC system | ATP [cytosol] + Co2+ [extracellular space] + H2O [cytosol] -> ADP [cytosol] + Co2+ [cytosol] + H+ [cytosol] + Phosphate [cytosol] | several | - | k141_53_46 | -
Copper transport via ABC system | ATP [cytosol] + Copper [extracellular space] + H2O [cytosol] -> ADP [cytosol] + Copper [cytosol] + H+ [cytosol] + Phosphate [cytosol] | several | 3.6.3.4 | k141_5_118 | -
Copper export via ATPase | ATP [cytosol] + Copper [cytosol] + H2O [cytosol] -> ADP [cytosol] + Copper [extracellular space] + H+ [cytosol] + Phosphate [cytosol] | several | 3.6.3.4 | k141_54_93 or k141_5_118 or (k141_54_93 and k141_5_118) | -
Manganese transport via ABC system | ATP [cytosol] + H2O [cytosol] + Manganese [extracellular space] -> ADP [cytosol] + H+ [cytosol] + Manganese [cytosol] + Phosphate [cytosol] | several | 3.6.3.35 | k141_49_16 or k141_53_202 or (k141_46_79 and k141_53_142) or (k141_46_78 and k141_53_142 and k141_53_202) | -
Mn2t | 2 H+ [extracellular space] + Manganese [cytosol] -> 2 H+ [cytosol] + Manganese [extracellular space] | several | - | k141_32_173 | -
Manganese transport in via proton symport | H+ [extracellular space] + Manganese [extracellular space] -> H+ [cytosol] + Manganese [cytosol] | several | - | k141_32_173 | -
Molybdate transport via ABC system | ATP [cytosol] + H2O [cytosol] + Molybdate [extracellular space] -> ADP [cytosol] + H+ [cytosol] + Molybdate [cytosol] + Phosphate [cytosol] | several | 3.6.3.29 | k141_47_6 or k141_5_192 or k141_6_28 | -
T06232b | ATP [cytosol] + H2O [cytosol] + Molybdate [cytosol] -> ADP [cytosol] + H+ [cytosol] + Molybdate [extracellular space] + Phosphate [cytosol] | several | 3.6.3.29 | k141_47_6 | -
Nickel transport via ABC system | ATP [cytosol] + H2O [cytosol] + Nickel [extracellular space] -> ADP [cytosol] + H+ [cytosol] + Nickel [cytosol] + Phosphate [cytosol] | several | 3.6.3.24 | k141_64_161 | -
Nickel transport in/out via permease(noH+) | Nickel [cytosol] <-> Nickel [extracellular space] | several | - | k141_63_33 | -
Zinc transport out via antiport | H+ [extracellular space] + Potassium [extracellular space] + Zinc [cytosol] -> H+ [cytosol] + Potassium [cytosol] + Zinc [extracellular space] | several | - | k141_54_34 | -
Zinc transport via ABC system | ATP [cytosol] + H2O [cytosol] + Zinc [extracellular space] -> ADP [cytosol] + H+ [cytosol] + Phosphate [cytosol] + Zinc [cytosol] | several | 3.6.3.5 | k141_53_142 or k141_53_202 or (k141_53_142 and k141_53_202) or (k141_46_78 and k141_53_142 and k141_53_202) | -

Genes: k141_65_62, k141_63_8, k141_54_88, k141_64_163, k141_13_19, k141_6_28, k141_5_125, k141_64_161, k141_3_9, k141_54_93, k141_5_118, k141_54_34, k141_32_66, k141_63_76, k141_63_33, k141_69_209, k141_53_46, k141_46_202, k141_32_1, k141_5_153, k141_53_77, k141_5_274, k141_65_44, k141_53_202, k141_5_275, k141_5_319, k141_46_169, k141_53_17, k141_53_148, k141_59_45, k141_32_74, k141_32_70, k141_5_117, k141_5_119, k141_3_80, k141_13_86, k141_65_60, k141_49_16, k141_46_79, k141_53_142, k141_46_78, k141_32_173, k141_47_6, k141_5_192, k141_46_47, k141_46_48, k141_46_49, k141_46_51, k141_32_125, k141_5_383, k141_46_46, k141_65_34, k141_32_138, k141_53_179, k141_33_19

Subsystem: Transport